CS_bin_20_pep (JianfengLiu1/Biohydrogen_GEMs_iMeta), a genome-scale metabolic model of an organism or community that the file does not name: subsystems with one or two reactions
The model file names no subsystems; reactions are grouped by the subsystem or pathway that their identifiers have in BiGG, VMH, KEGG or MetaCyc, so a group may be only a fragment of its pathway.

1. 2-dehydropantoate formaldehyde-lyase (3-methyl-2-oxobutanoate-forming), EC 2.1.2.11, 4.1.2.12
   2-Dehydropantoate <-> 3-Methyl-2-oxobutanoate + Formaldehyde  (cytosol)
Subsystem: Pantothenate and CoA biosynthesis

1. 3-Aminopropanoate 2-oxoglutarate aminotransferase
   2-Oxoglutarate + Beta-Alanine <-> L-Glutamate + Malonate semialdehyde  (cytosol)
2. MSADC
   H+ + Malonate semialdehyde <-> Acetaldehyde + CO2  (cytosol)
Subsystem: Alanine, aspartate and glutamate metabolism

1. 3  nucleotidase  3  AMP, EC 3.1.3.6
   3 AMP + H2O <-> Adenosine + Phosphate  (cytosol)
Subsystem: Nucleotides and nucleic acids

1. Tripeptide (LalaDgluMdap) transport via ABC system (periplasm)
   L-alanine-D-glutamate-meso-2,6-diaminoheptanedioate [periplasm] + ATP [cytosol] + H2O [cytosol] -> L-alanine-D-glutamate-meso-2,6-diaminoheptanedioate [cytosol] + ADP [cytosol] + H+ [cytosol] + Phosphate [cytosol]
   Genes: CS_bin_20_GM000697
2. UDP-N-acetylmuramate:L-alanyl-gamma-D-glutamyl-meso-diaminopimelate ligase
   L-alanine-D-glutamate-meso-2,6-diaminoheptanedioate + ATP + UDP-N-acetylmuramate -> ADP + H+ + Phosphate + UDP-N-acetylmuramoyl-L-alanyl-D-gamma-glutamyl-meso-2,6-diaminopimelate  (cytosol)
Subsystem: Murein Recycling

1. 4-Aminobutyraldehyde:NAD+ oxidoreductase, EC 1.2.1.3
   4-Aminobutanal + H2O + NADP+ <-> 4-Aminobutanoate + 2 H+ + NADPH  (cytosol)
Subsystem: Urea cycle and metabolism of amino groups

1. Acyl-CoA dehydrogenase (octanoyl-CoA), EC 1.3.99.3
   NAD+ + Octanoyl-CoA (n-C8:0CoA) <-> H+ + NADH + Trans-Oct-2-enoyl-CoA  (cytosol)
2. Fatty acid  CoA ligase  tetradecanoate
   ATP + CoA + Tetradecanoate (n-C14:0) -> AMP + Diphosphate + Tetradecanoyl-CoA (n-C14:0CoA)  (cytosol)
   Genes: CS_bin_20_GM000825 or CS_bin_20_GM001411
Subsystem: Fatty Acid Degradation

1. Acid phosphatase (FMN), EC 3.1.3.102, 3.1.3.2
   FMN C17H19N4O9P + H2O -> Phosphate + Riboflavin C17H20N4O6  (cytosol)
   Genes: CS_bin_20_GM001302
Subsystem: Riboflavin metabolism

1. Acetyl-CoA synthase (propionate), EC 6.2.1.17
   ATP + CoA + Propionate (n-C3:0) -> AMP + Propanoyl-CoA + Diphosphate  (cytosol)
   Genes: CS_bin_20_GM000878
Subsystem: Propanoate metabolism

1. Acetoin dehydrogenase
   R Acetoin + CoA + NAD+ -> Acetaldehyde + Acetyl-CoA + H+ + NADH  (cytosol)
   Genes: CS_bin_20_GM000880 or CS_bin_20_GM001900
Subsystem: Alternate Carbon, Butanediol Metabolism

1. Adenosylcobinamide-phosphate synthase, EC 6.3.1.10
   Adenosyl-cobyric acid + 1-Aminopropan-2-ol + ATP -> Adenosyl cobinamide + ADP + H+ + Phosphate  (cytosol)
   Genes: CS_bin_20_GM001637
Subsystem: Vitamins and Cofactor Biosynthesis

1. MNXR85327, EC 3.5.1.90
   Adenosyl cobinamide + H2O <-> Adenosyl-cobyric acid + 1-Aminopropan-2-ol  (cytosol)
   Genes: CS_bin_20_GM001172
Subsystem: Vitamins & Cofactor Biosynthesis

1. Arabino-3-hexulose-6-P Isomerase
   D-Fructose 6-phosphate -> Arabino-3-hexulose-6-P  (cytosol)
   Genes: CS_bin_20_GM001957
2. Ribulose-5-P Synthetase
   Arabino-3-hexulose-6-P -> Formaldehyde + D-Ribulose 5-phosphate  (cytosol)
   Genes: CS_bin_20_GM001507
Subsystem: Carbohydrate Metabolism

1. 4 amino 5 hydroxymethyl 2 methylpyrimidine synthetase
   5-amino-1-(5-phospho-D-ribosyl)imidazole + 2 H+ -> 4-Amino-5-hydroxymethyl-2-methylpyrimidine + Glycolaldehyde + Phosphate  (cytosol)
   Genes: CS_bin_20_GM000304 or CS_bin_20_GM000505
2. Thiamin phosphatase, EC 3.1.3.2
   H2O + Thiamin monophosphate -> Phosphate + Thiamin  (cytosol)
Subsystem: Thiamine metabolism

1. Phosphoribosylaminoimidazole carboxylase, EC 4.1.1.21
   5-amino-1-(5-phospho-D-ribosyl)imidazole + CO2 <-> 5-amino-1-(5-phospho-D-ribosyl)imidazole-4-carboxylate + H+  (cytosol)
Subsystem: IMP Biosynthesis

1. S-adenosylmethione:2-demthylmenaquinone methyltransferase (menaquinone 8)
   2-Demethylmenaquinone 8 + S-Adenosyl-L-methionine + H+ -> S-Adenosyl-L-homocysteine + Menaquinol 8  (cytosol)
Subsystem: Ubiquinone Biosynthesis

1. Anthranilate synthase 2, EC 4.1.3.27
   Chorismate + Ammonium -> Anthranilate + H2O + H+ + Pyruvate  (cytosol)
   Genes: CS_bin_20_GM001274 or (CS_bin_20_GM001273 and CS_bin_20_GM001274)
Subsystem: Phenylalanine, tyrosine and tryptophan biosynthesis

1. Adenosine 5'-phosphosulfate reductase;, EC 1.8.4.10
   Adenosine 5'-phosphosulfate + Reduced thioredoxin -> AMP + 2 H+ + Sulfite + Oxidized thioredoxin  (cytosol)
2. Metanesulfonate reductase  NADPH2, EC 1.8.2.2
   Methanethiol + 3 H2O + 3 NADP+ <-> 4 H+ + Methanesulfonate + 3 NADPH  (cytosol)
Subsystem: Sulfur metabolism

1. L-aspartate oxidase, EC 1.4.1.21
   L-Aspartate + NAD+ -> 2 H+ + Iminoaspartate + NADH  (cytosol)
   Genes: CS_bin_20_GM001535
2. L-aspartate oxidase, EC 1.4.1.21
   L-Aspartate + NADP+ -> 2 H+ + Iminoaspartate + NADPH  (cytosol)
   Genes: CS_bin_20_GM001535
Subsystem: Nicotinate and nicotinamide metabolism

1. Arsenate reductase (thioredoxin), EC 1.20.4.1, 1.20.4.4
   Arsenate + Reduced thioredoxin + 2 H+ -> Arsenite + H2O + Oxidized thioredoxin  (cytosol)
   Genes: CS_bin_20_GM000468
Subsystem: arsenate detoxification II

1. Beta alanyl beta alanine transport via ABC system  periplasm
   ATP [cytosol] + Beta alanyl beta alanine [periplasm] + H2O [cytosol] -> ADP [cytosol] + Beta alanyl beta alanine [cytosol] + H+ [cytosol] + Phosphate [cytosol]
Subsystem: Transport, ABC system

1. 3'-Phospho-5'-adenylyl sulfate 3'-phosphohydrolase, EC 3.1.3.7
   H2O + 3'-Phosphoadenylyl sulfate -> Adenosine 5'-phosphosulfate + Phosphate  (cytosol)
2. Sulfate adenylyltransferase, EC 2.7.7.4
   ATP + H+ + Sulfate -> Adenosine 5'-phosphosulfate + Diphosphate  (cytosol)
   Genes: CS_bin_20_GM001114
Subsystem: Nucleotides

1. Catalase, EC 1.11.1.21, 1.11.1.6
   2 Hydrogen peroxide -> 2 H2O + O2  (cytosol)
   Genes: CS_bin_20_GM001056
Subsystem: ROS Detoxification

1. CO2FO
   Carbon monoxide + Oxidized ferredoxin + H2O -> CO2 + Reduced ferredoxin + 2 H+  (cytosol)
   Genes: CS_bin_20_GM001580 or CS_bin_20_GM001947
Subsystem: Oxidoreduction of electron transfer metabolites

1. D Amino acid dehydrogenase  D met
   FAD + H2O + D-Methionine -> 2-keto-4-methylthiobutyrate + FADH2 + Ammonium  (cytosol)
Subsystem: Alternate Carbon and Nitrogen source, D Amino acids Metabolism

1. Beta alanine beta alanine dipeptidase
   Beta alanyl beta alanine + H2O -> 2 D-Alanine  (cytosol)
Subsystem: Alternate Carbon and Nitrogen source, Dipeptide Metabolism

1. Dihydrouracil dehydrogenase (NADP), EC 1.3.1.2
   5,6-dihydrouracil + NADP+ <-> H+ + NADPH + Uracil  (cytosol)
   Genes: CS_bin_20_GM000665
Subsystem: Pyrimidine catabolism

1. Formaldehyde dismutase
   2 Formaldehyde + H2O -> Formate + H+ + Methanol  (cytosol)
Subsystem: Formaldehyde Metabolism

1. D Fructose 1 phosphate D glyceraldehyde 3 phosphate lyase, EC 4.1.2.13
   D-Fructose 1-phosphate <-> Dihydroxyacetone phosphate + D-Glyceraldehyde  (cytosol)
   Genes: CS_bin_20_GM000859
Subsystem: Fructose and mannose metabolism

1. Formate dehydrogenase, EC 1.2.1.2
   Formate + NAD+ -> CO2 + NADH  (cytosol)
   Genes: CS_bin_20_GM001538 and CS_bin_20_GM001539
Subsystem: Methane metabolism

1. Ferripyoverdine complex formation  P putida KT2440 specific
   Iron (Fe3+) + Pyoverdine P putida specific <-> Ferrypyoverdine P putida KT2440 specific  (extracellular space)
   Genes: none (spontaneous)
Subsystem: Iron uptake and metabolism

1. Farnesyltranstransferase, EC 2.5.1.29
   Farnesyl diphosphate + Isopentenyl diphosphate -> Geranylgeranyl diphosphate + Diphosphate  (cytosol)
   Genes: CS_bin_20_GM000855 or CS_bin_20_GM000856
2. Hydroxymethylglutaryl CoA synthase, EC 2.3.3.10
   Acetoacetyl-CoA + Acetyl-CoA + H2O -> CoA + H+ + Hydroxymethylglutaryl CoA  (cytosol)
   Genes: CS_bin_20_GM001422
Subsystem: Cholesterol metabolism

1. Galactose 1 phosphate uridylyltransferase, EC 2.7.7.10, 2.7.7.64
   Alpha-D-Galactose 1-phosphate + H+ + UTP <-> Diphosphate + UDPgalactose  (cytosol)
Subsystem: Galactose metabolism

1. 4-aminobutyrate/glutamate antiport
   4-Aminobutanoate [cytosol] + L-Glutamate [extracellular space] <-> 4-Aminobutanoate [extracellular space] + L-Glutamate [cytosol]
   Genes: CS_bin_20_GM001632
Subsystem: Putative Transporters

1. Glycolate dehydrogenase (NAD), EC 1.1.1.26, 1.1.1.29, 1.1.1.79
   Glyoxylate + H+ + NADH -> Glycolate + NAD+  (cytosol)
   Genes: CS_bin_20_GM001666
Subsystem: Glyoxylate Metabolism

1. Glycolate oxidase, EC 1.1.3.15
   Glycolate + O2 -> Glyoxylate + Hydrogen peroxide  (cytosol)
   Genes: CS_bin_20_GM001666
Subsystem: Glyoxylate and dicarboxylate metabolism

1. Glutathione hydralase (periplasmic), EC 3.4.19.13
   Reduced glutathione + H2O -> Cys Gly + L-Glutamate  (cytosol)
Subsystem: Glutathione metabolism

1. HCO3 equilibration reaction, EC 4.2.1.1
   CO2 + H2O <-> H+ + Bicarbonate  (cytosol)
   Genes: CS_bin_20_GM000044 (can also be spontaneous)
Subsystem: Butanoate metabolism

1. Imidazoleglycerol phosphate dehydratase, EC 4.2.1.19
   D-erythro-1-(Imidazol-4-yl)glycerol 3-phosphate -> H2O + 3-(Imidazol-4-yl)-2-oxopropyl phosphate  (cytosol)
   Genes: CS_bin_20_GM000013
2. 2 keto 4 methylthiobutyrate transamination
   2-keto-4-methylthiobutyrate + L-Aspartate -> L-Methionine + Oxaloacetate  (cytosol)
   Genes: CS_bin_20_GM001380
Subsystem: Amino acids and related molecules

1. IPDPUDCT
   Geranylgeranyl diphosphate + 7 Isopentenyl diphosphate + H+ -> 7 Diphosphate + Undecaprenyl diphosphate  (cytosol)
Subsystem: Polyprenyl Metabolism

1. Ketol-acid reductoisomerase
   (S)-2-Aceto-2-hydroxybutanoate -> (R)-3-Hydroxy-3-methyl-2-oxopentanoate  (cytosol)
   Genes: CS_bin_20_GM001981
2. Ketol-acid reductoisomerase, (R)-2,3-Dihydroxy-3-methylpentanoate forming
   (R)-3-Hydroxy-3-methyl-2-oxopentanoate + H+ + NADPH -> (R)-2,3-Dihydroxy-3-methylpentanoate + NADP+  (cytosol)
   Genes: CS_bin_20_GM001981
Subsystem: Amino acid metabolism: Valine, Leucine and Isoleucine biosynthesis

1. Potassium transport out via proton antiport
   H+ [extracellular space] + Potassium [cytosol] -> H+ [cytosol] + Potassium [extracellular space]
   Genes: CS_bin_20_GM001362
Subsystem: Channel-type facilitator

1. MRF
   Reduced ferredoxin + 3 H+ + 5,10-Methylenetetrahydrofolate -> 5-Methyltetrahydrofolate + Oxidized ferredoxin  (cytosol)
Subsystem: One carbon pool by folate

1. Nicotinate-mononucleotide adenylyltransferase, EC 6.3.5.1
   ATP + Deamino-NAD+ + L-Glutamine + H2O -> AMP + L-Glutamate + H+ + NAD+ + Diphosphate  (cytosol)
   Genes: CS_bin_20_GM001906
2. NMN synthetase, EC 2.4.2.12
   H+ + Nicotinamide + 5-Phospho-alpha-D-ribose 1-diphosphate -> NMN + Diphosphate  (cytosol)
Subsystem: NAD Metabolism

1. Nucleoside diphosphate kinase  ATPIDP, EC 2.7.4.6
   ATP + IDP <-> ADP + ITP  (cytosol)
   Genes: CS_bin_20_GM002000
Subsystem: Purine metabolism

1. Ammomnium proton dissociation
   H+ + Ammonia <-> Ammonium  (cytosol)
   Genes: none (spontaneous)
Subsystem: Other

1. Nucleoside-triphosphatase (ATP), EC 3.6.1.15, 3.6.1.3, 3.6.1.5, 3.6.1.8, 3.6.3.1, 3.6.3.10, 3.6.3.11, 3.6.3.12, 3.6.3.14, 3.6.3.15, 3.6.3.16, 3.6.3.17, 3.6.3.18, 3.6.3.19, 3.6.3.2, 3.6.3.20, 3.6.3.21, 3.6.3.22, 3.6.3.23, 3.6.3.24, 3.6.3.25, 3.6.3.26, 3.6.3.27, 3.6.3.28, 3.6.3.29, 3.6.3.3, 3.6.3.30, 3.6.3.31, 3.6.3.32, 3.6.3.33, 3.6.3.34, 3.6.3.35, 3.6.3.36, 3.6.3.37, 3.6.3.38, 3.6.3.39, 3.6.3.4, 3.6.3.40, 3.6.3.41, 3.6.3.42, 3.6.3.43, 3.6.3.44, 3.6.3.46, 3.6.3.47, 3.6.3.48, 3.6.3.49, 3.6.3.5, 3.6.3.50, 3.6.3.51, 3.6.3.52, 3.6.3.53, 3.6.3.54, 3.6.3.6, 3.6.3.7, 3.6.3.8, 3.6.3.9, 3.6.4.1, 3.6.4.10, 3.6.4.11, 3.6.4.12, 3.6.4.13, 3.6.4.2, 3.6.4.3, 3.6.4.4, 3.6.4.5, 3.6.4.6, 3.6.4.7, 3.6.4.8, 3.6.4.9
   ATP + H2O -> ADP + H+ + Phosphate  (cytosol)
   Genes: CS_bin_20_GM000210
2. ATP maintenance requirement, EC 3.6.1.15, 3.6.1.3, 3.6.1.5
   ATP + H2O -> ADP + H+ + Phosphate  (cytosol)
Subsystem: Biomass and maintenance functions

1. 3-oxoacid CoA-transferase (Succinyl-CoA: acetoacetate), EC 2.8.3.5
   Acetoacetate + Succinyl-CoA <-> Acetoacetyl-CoA + Succinate  (cytosol)
2. Pyruvate,phosphate dikinase., EC 2.7.9.1
   ATP + Phosphate + Pyruvate -> AMP + H+ + Phosphoenolpyruvate + Diphosphate  (cytosol)
   Genes: CS_bin_20_GM001899
Subsystem: Central Metabolism

1. Pyruvate carboxylase, EC 6.4.1.1
   ATP + Bicarbonate + Pyruvate -> ADP + H+ + Oxaloacetate + Phosphate  (cytosol)
   Genes: CS_bin_20_GM000809
Subsystem: TCA cycle

1. Pseudouridylate synthase
   Alpha-D-Ribose 5-phosphate + Uracil -> H2O + Pseudouridine 5 phosphate  (cytosol)
Subsystem: Translation

1. SUCMALt
   L-Malate [cytosol] + Succinate [extracellular space] <-> L-Malate [extracellular space] + Succinate [cytosol]
Subsystem: MAL transport

1. 5,6,7,8-Tetrahydrofolate:NAD+ oxidoreductase, EC 1.5.1.3
   Folate + 2 H+ + 2 NADH -> 2 NAD+ + 5,6,7,8-Tetrahydrofolate  (cytosol)
Subsystem: Folate biosynthesis

1. Tryptophan transaminase, EC 2.6.1.27
   2-Oxoglutarate + L-Tryptophan <-> L-Glutamate + Indolepyruvate  (cytosol)
   Genes: CS_bin_20_GM000089 or CS_bin_20_GM000206 or CS_bin_20_GM000915
Subsystem: Tryptophan metabolism

1. UACCpts
   H2O [cytosol] + Phosphoenolpyruvate [cytosol] + UDP-N-acetyl-3-O-(1-carboxyvinyl)-D-glucosamine [extracellular space] -> 3 H+ [cytosol] + Phosphate [cytosol] + Pyruvate [cytosol] + UDP-N-acetyl-3-O-(1-carboxyvinyl)-D-glucosamine [cytosol]
Subsystem: PEP-dependent transporter